AGORA2 Streptococcus agalactiae MRI Z1 215: Peptide metabolism
Organism: Streptococcus agalactiae MRI Z1 215
18 reactions and 3 genes.

1. Hydrolysis of L-alanyl-L-aspartate (ALAASP1c), EC 3.4.11.23
   L-alanyl-L-aspartate + H2O <-> L-alanine + L-aspartate  (cytosol)
   Genes: (QOR44_RS04050 [WP_000631567.1] or SAG0163_RS112865) or SAG0163_RS117370

2. Hydrolysis of L-alanyl-L-glutamine (ALAGLN1c), EC 3.4.11.23
   L-alanyl-L-glutamine + H2O <-> L-alanine + L-glutamine  (cytosol)
   Genes: (SAG0163_RS112865 or QOR44_RS04050 [WP_000631567.1]) or SAG0163_RS117370

3. Hydrolysis of L-alanyl-L-glutamate (ALAGLU1c), EC 3.4.11.23
   L-alanyl-L-glutamate + H2O <-> L-alanine + L-glutamate  (cytosol)
   Genes: (SAG0163_RS112865 or QOR44_RS04050 [WP_000631567.1]) or SAG0163_RS117370

4. Hydrolysis of L-alanylglycine (ALAGLY1c), EC 3.4.11.23
   L-alanylglycine + H2O <-> L-alanine + Glycine  (cytosol)
   Genes: (SAG0163_RS112865 or QOR44_RS04050 [WP_000631567.1]) or SAG0163_RS117370

5. Hydrolysis of L-alanyl-L-histidine (ALAHIS1c), EC 3.4.11.23
   L-alanyl-L-histidine + H2O <-> L-alanine + L-histidine  (cytosol)
   Genes: (QOR44_RS04050 [WP_000631567.1] or SAG0163_RS112865) or SAG0163_RS117370

6. Hydrolysis of L-alanyl-L-leucine (ALALEU1c), EC 3.4.11.23
   L-alanyl-L-leucine + H2O <-> L-alanine + L-leucine  (cytosol)
   Genes: (QOR44_RS04050 [WP_000631567.1] or SAG0163_RS112865) or SAG0163_RS117370

7. Hydrolysis of L-alanyl-L-threonine (ALATHR1c), EC 3.4.11.23
   L-alanyl-L-threonine + H2O <-> L-alanine + L-threonine  (cytosol)
   Genes: (QOR44_RS04050 [WP_000631567.1] or SAG0163_RS112865) or SAG0163_RS117370

8. Hydrolysis of L-methionyl-L-alanine (METALA1c), EC 3.4.11.23
   H2O + L-methionyl-L-alanine <-> L-alanine + L-methionine  (cytosol)
   Genes: (SAG0163_RS112865 or QOR44_RS04050 [WP_000631567.1]) or SAG0163_RS117370

9. Hydrolysis of Glycyl-L-methionine (GLYMET1c), EC 3.4.11.23
   Glycyl-L-methionine + H2O <-> Glycine + L-methionine  (cytosol)
   Genes: (SAG0163_RS112865 or QOR44_RS04050 [WP_000631567.1]) or SAG0163_RS117370

10. Hydrolysis of Glycyl-L-asparagine (GLYASN1c), EC 3.4.11.23
   Glycyl-L-asparagine + H2O <-> L-asparagine + Glycine  (cytosol)
   Genes: (QOR44_RS04050 [WP_000631567.1] or SAG0163_RS112865) or SAG0163_RS117370

11. Hydrolysis of Glycyl-L-aspartate (GLYASP1c), EC 3.4.11.23
   Glycyl-L-aspartate + H2O <-> L-aspartate + Glycine  (cytosol)
   Genes: (SAG0163_RS112865 or QOR44_RS04050 [WP_000631567.1]) or SAG0163_RS117370

12. Hydrolysis of Glycyl-L-glutamine (GLYGLN1c), EC 3.4.11.23
   Glycyl-L-glutamine + H2O <-> L-glutamine + Glycine  (cytosol)
   Genes: (QOR44_RS04050 [WP_000631567.1] or SAG0163_RS112865) or SAG0163_RS117370

13. Hydrolysis of Glycyl-L-glutamate (GLYGLU1c), EC 3.4.11.23
   Glycyl-L-glutamate + H2O <-> L-glutamate + Glycine  (cytosol)
   Genes: (SAG0163_RS112865 or QOR44_RS04050 [WP_000631567.1]) or SAG0163_RS117370

14. Hydrolysis of Glycylleucine (GLYLEUHYDROc), EC 3.4.11.2
   Glycylleucine + H2O <-> Glycine + L-leucine  (cytosol)
   Genes: (QOR44_RS04050 [WP_000631567.1] or SAG0163_RS112865) or SAG0163_RS117370

15. Hydrolysis of Glycylphenylalanine (GLYPHEHYc), EC 3.4.11.2
   Glycylphenylalanine + H2O <-> Glycine + L-phenylalanine  (cytosol)
   Genes: (QOR44_RS04050 [WP_000631567.1] or SAG0163_RS112865) or SAG0163_RS117370

16. Hydrolysis of Prolylglycine (GLYPROPRO1c), EC 3.4.13.18
   Glycylproline + H2O <-> Glycine + L-proline  (cytosol)
   Genes: (SAG0163_RS112865 or QOR44_RS04050 [WP_000631567.1]) or SAG0163_RS117370

17. Hydrolysis of Glycyl-L-tyrosine (GLYTYR1c), EC 3.4.11.23
   Glycyl-L-tyrosine + H2O <-> Glycine + L-tyrosine  (cytosol)
   Genes: (QOR44_RS04050 [WP_000631567.1] or SAG0163_RS112865) or SAG0163_RS117370

18. Gly-Cys aminopeptidase (AMPTASEGC)
   Gly-Cys + H2O -> L-cysteine + Glycine  (cytosol)
   Genes: (QOR44_RS04050 [WP_000631567.1] or SAG0163_RS112865) or SAG0163_RS117370